AGORA2 Enterococcus faecium UAA949: Methionine and cysteine metabolism
Organism: Enterococcus faecium UAA949
12 reactions and 17 genes.

- S-Adenosyl-L-homocysteine + H2O ⇌ Adenine + S-Ribosyl-L-homocysteine in the cytosol. S-adenosylhomocysteine nucleosidase reversible (EC 3.2.2.9), encoded by UK9_RS14520 and UK9_RS14520.
- S-Ribosyl-L-homocysteine → 4,5-dihydroxy-2,3-pentanedione + L-homocysteine in the cytosol. S-ribosylhomocysteine cleavage enzyme (EC 4.4.1.21), encoded by UK9_RS14175.
- L-homocysteine + L-serine → L-cystathionine + H2O in the cytosol. Cystathionine Beta-Synthase (EC 4.2.1.22), encoded by 1158644.3.1662_5.peg or 1158644.3.691_8.peg.
- L-cystathionine + H2O → 2-Oxobutanoate + L-cysteine + Ammonium in the cytosol. Cystathionine G-Lyase (EC 4.4.1.1), encoded by UK9_RS14180.
- L-cysteine + H2O → Hydrogen sulfide + Ammonium + Pyruvate in the cytosol. Cysteine Desulfhydrase (EC 4.4.1.1), encoded by UK9_RS14180 or UK9_RS13455.
- O-Acetyl-L-serine + Hydrogen sulfide → Acetate + L-cysteine + H+ in the cytosol. cysteine synthase (EC 2.5.1.47), encoded by 1158644.3.1662_5.peg or 1158644.3.691_8.peg.
- O-Acetyl-L-serine + Reduced thioredoxin + thiosulfate(2-) ⇌ Acetate + L-cysteine + H+ + Sulfite + Oxidized thioredoxin in the cytosol. cysteine synthase (Thiosulfate) (EC 2.5.1.47), encoded by UK9_RS06820.
- L-Methionine Sulfoxide + Reduced thioredoxin ⇌ H2O + L-methionine + Oxidized thioredoxin in the cytosol. L-methionine-S-oxide reductase, reversible (EC 1.8.4.13, 1.8.4.14), encoded by UK9_RS13195 or UK9_RS05900.
- ATP + H2O + L-methionine → S-Adenosyl-L-methionine + phosphate + Diphosphate in the cytosol. Methionine Adenosyltransferase (EC 2.5.1.6), encoded by UK9_RS12575.
- 5 Methyltetrahydropteroyltri L glutamate + L-homocysteine → L-methionine + Tetrahydropteroyltri L glutamate in the cytosol. 5 methyltetrahydropteroyltriglutamate homocysteine S methyltransferase (EC 2.1.1.14), encoded by 1158644.3.1941_20.peg or 1158644.3.939_20.peg.
- Acetyl-CoA + L-serine → O-Acetyl-L-serine + CoA in the cytosol. Serine acetyltransferase (EC 2.3.1.30), encoded by 1158644.3.1266_2.peg or 1158644.3.1287_1.peg or 1158644.3.698_3.peg.
- L-serine → Ammonium + Pyruvate in the cytosol. L-Serine Ammonia-Lyase Ec:4.3.1.17, encoded by UK9_RS11580 and UK9_RS11585.

Genes: UK9_RS14520, UK9_RS14180, UK9_RS13455, 1158644.3.1662_5.peg, 1158644.3.691_8.peg, UK9_RS06820, UK9_RS12575, UK9_RS13195, UK9_RS05900, 1158644.3.1941_20.peg, 1158644.3.939_20.peg, UK9_RS14175, 1158644.3.1266_2.peg, 1158644.3.1287_1.peg, 1158644.3.698_3.peg, UK9_RS11580, UK9_RS11585